One subsystem of Methylacidiphylum fumariolicum Pic - GEMv1.0.2 (cristalzucsd/Methylacidiphilum_fumariolicum), a genome-scale metabolic model of an organism or community that the file does not name: 21 reactions and 23 genes.
The model file names no subsystems; reactions are grouped by the subsystem or pathway that their identifiers have in BiGG, VMH, KEGG or MetaCyc, so a group may be only a fragment of its pathway.

1. Aspartate carbamoyltransferase, EC 2.1.3.2
   carbamoyl phosphate + L-aspartate → N-carbamoyl-L-aspartate + H+ + phosphate  (cytosol)
   Genes: KZZ20_RS07035

2. Dihydroorotase, EC 3.5.2.3
   N-carbamoyl-L-aspartate + H+ → (S)-dihydroorotate + H2O  (cytosol)
   Genes: KZZ20_RS07040

3. Dihydroorotic acid (menaquinone-8), EC 1.3.5.2
   menaquinone-9 [periplasm] + (S)-dihydroorotate [cytosol] → orotate [cytosol] + menaquinol-8 [periplasm]
   Genes: KZZ20_RS00080 or KZZ20_RS09445 or KZZ20_RS04800

4. Orotate phosphoribosyltransferase, EC 2.4.2.10
   orotate + 5-phospho-alpha-D-ribose 1-diphosphate → orotidine 5'-phosphate + diphosphate  (cytosol)
   Genes: pyrE

5. Orotidine-5'-phosphate decarboxylase, EC 4.1.1.23
   orotidine 5'-phosphate + H+ → CO2 + UMP  (cytosol)
   Genes: pyrF

6. Glutamine phosphoribosyldiphosphate amidotransferase, EC 2.4.2.14
   L-glutamine + 5-phospho-alpha-D-ribose 1-diphosphate + H2O → L-glutamate + diphosphate + 5-phospho-beta-D-ribosylamine  (cytosol)
   Genes: purF

7. Phosphoribosylglycinamide synthase, EC 6.3.4.13
   ATP + glycine + 5-phospho-beta-D-ribosylamine → ADP + H+ + phosphate + N1-(5-phospho-beta-D-ribosyl)glycinamide  (cytosol)
   Genes: purD

8. Phosphoribosylglycinamide formyltransferase, EC 2.1.2.2
   10-formyl-THF mono-L-glutamate + N1-(5-phospho-beta-D-ribosyl)glycinamide ⇌ H+ + a tetrahydrofolate + N2-formyl-N1-(5-phospho-beta-D-ribosyl)glycinamide  (cytosol)
   Genes: purN

9. Phosphoribosylformylglycinamidine synthase, EC 6.3.5.3
   ATP + L-glutamine + H2O + N2-formyl-N1-(5-phospho-beta-D-ribosyl)glycinamide → ADP + L-glutamate + H+ + phosphate + 2-(formamido)-N1-(5-phospho-beta-D-ribosyl)acetamidine  (cytosol)
   Genes: purQ or purL or purS

10. Phosphoribosylaminoimidazole synthase, EC 6.3.3.1
   ATP + 2-(formamido)-N1-(5-phospho-beta-D-ribosyl)acetamidine → ADP + H+ + phosphate + 5-amino-1-(5-phospho-beta-D-ribosyl)imidazole  (cytosol)
   Genes: purM

11. Phosphoribosylaminoimidazole carboxylase, EC 6.3.4.18
   ATP + hydrogencarbonate + 5-amino-1-(5-phospho-beta-D-ribosyl)imidazole → ADP + N5-carboxyaminoimidazole ribonucleotide + 2 H+ + phosphate  (cytosol)
   Genes: KZZ20_RS04200

12. Phosphoribosylaminoimidazole carboxylase (mutase rxn), EC 5.4.99.18
   N5-carboxyaminoimidazole ribonucleotide → 5-amino-1-(5-phospho-D-ribosyl)imidazole-4-carboxylate  (cytosol)
   Genes: purE

13. Phosphoribosylaminoimidazolesuccinocarboxamide synthase, EC 6.3.2.6
   ATP + L-aspartate + 5-amino-1-(5-phospho-D-ribosyl)imidazole-4-carboxylate ⇌ ADP + 5'-phosphoribosyl-4-(N-succinocarboxamide)-5-aminoimidazole + H+ + phosphate  (cytosol)
   Genes: KZZ20_RS09240

14. Adenylosuccinate lyase, EC 4.3.2.2
   5'-phosphoribosyl-4-(N-succinocarboxamide)-5-aminoimidazole → 5-amino-1-(5-phospho-D-ribosyl)imidazole-4-carboxamide + fumarate  (cytosol)
   Genes: purB

15. Phosphoribosylaminoimidazolecarboxamide formyltransferase, EC 2.1.2.3
   5-amino-1-(5-phospho-D-ribosyl)imidazole-4-carboxamide + 10-formyl-THF mono-L-glutamate ⇌ 5-formamido-1-(5-phospho-D-ribosyl)-imidazole-4-carboxamide + a tetrahydrofolate  (cytosol)
   Genes: purH

16. IMP cyclohydrolase, EC 3.5.4.10
   5-formamido-1-(5-phospho-D-ribosyl)-imidazole-4-carboxamide ⇌ IMP + H2O  (cytosol)
   Genes: purH

17. IMP dehydrogenase, EC 1.1.1.205
   IMP + NAD+ + H2O ⇌ NADH + H+ + XMP  (cytosol)
   Genes: KZZ20_RS01005

18. GMP synthase, EC 6.3.5.2
   ATP + L-glutamine + H2O + XMP → AMP + L-glutamate + GMP + diphosphate + 2 H+  (cytosol)
   Genes: guaA

19. Adenylosuccinate synthase, EC 6.3.4.4
   GTP + IMP + L-aspartate ⇌ adenylo-succinate + GDP + 2 H+ + phosphate  (cytosol)
   Genes: KZZ20_RS05285

20. Adenylsuccinate lyase, EC 4.3.2.2
   adenylo-succinate ⇌ AMP + fumarate  (cytosol)
   Genes: purB

21. CTP synthase (glutamine), EC 6.3.4.2
   ATP + L-glutamine + UTP + H2O → ADP + CTP + L-glutamate + 2 H+ + phosphate  (cytosol)
   Genes: KZZ20_RS02345

Subsystem: Purine and Pyrimidine Biosynthesis